One subsystem of Citrus_sinensis_SEED_model (dengxiao01/model_contorl), a genome-scale metabolic model of Citrus sinensis: 11 reactions and 7 genes.
The model file names no subsystems; reactions are grouped by the subsystem or pathway that their identifiers have in BiGG, VMH, KEGG or MetaCyc, so a group may be only a fragment of its pathway.

reaction | equation | compartment | EC | gene rule | PMID
ATP thiamine diphosphotransferase | ATP + Thiamin → AMP + TPP + H+ | cytosol_0 | 2.7.6.2 | orange1.1g047888m | -
ATP thiamine diphosphate phosphotransferase | ATP + TPP ⇌ ADP + Thiamin triphosphate | cytosol_0 | 2.7.4.15, 2.7.6.2 | unknown gene | -
Thiamin-triphosphate phosphohydrolase | H2O + Thiamin triphosphate → Phosphate + TPP + H+ | cytosol_0 | 3.6.1.28 | unknown gene | -
thiamin monophosphate phosphohydrolase | Phosphate + Thiamin ⇌ H2O + Thiamine phosphate | cytosol_0 | 3.1.3.-, 3.1.3.100, 3.1.3.2 | unknown gene | -
thiamin monophosphate phosphohydrolase d0 | Phosphate + Thiamin ⇌ H2O + Thiamine phosphate | stroma_0 | 3.1.3.-, 3.1.3.100, 3.1.3.2 | unknown gene | -
ATP:4-amino-5-hydroxymethyl-2-methylpyrimidine 5-phosphotransferase | ATP + Toxopyrimidine → ADP + H+ + 4-Amino-5-phosphomethyl-2-methylpyrimidine | stroma_0 | 2.7.1.49 | orange1.1g010260m | -
ATP:4-amino-2-methyl-5-phosphomethylpyrimidine phosphotransferase | ATP + H+ + 4-Amino-5-phosphomethyl-2-methylpyrimidine ⇌ ADP + 4-Amino-2-methyl-5-diphosphomethylpyrimidine | stroma_0 | 2.7.4.7 | orange1.1g010260m or orange1.1g010260m | -
2 methyl 4 amino 5 hydroxymethylpyrimidine diphosphate 4 methyl 5 2 phosphoethyl thiazole 2 methyl 4 aminopyridine 5 methenyltransferase d0 | 4-Methyl-5--2-phosphoethyl-thiazole + 4-Amino-2-methyl-5-diphosphomethylpyrimidine → PPi + Thiamine phosphate | stroma_0 | 2.5.1.3 | orange1.1g010260m | -
thiC gene name d0 | S-Adenosyl-L-methionine + AIR ⇌ Formate + L-Methionine + 2 H+ + CO + 4-Amino-5-phosphomethyl-2-methylpyrimidine + 5'-Deoxyadenosine | stroma_0 | 4.1.99.17 | orange1.1g005965m | -
ATP:4-methyl-5-(2-hydroxyethyl)-thiazole 2-phosphotransferase | ATP + 4-Methyl-5--2-hydroxyethyl-thiazole → ADP + H+ + 4-Methyl-5--2-phosphoethyl-thiazole | cytosol_0 | 2.7.1.50 | orange1.1g026291m | -
1-Deoxy-D-xylulose-5-phosphate pyruvate-lyase (carboxylating) | Pyruvate + H+ + Glyceraldehyde3-phosphate → CO2 + 1-deoxy-D-xylulose5-phosphate | stroma_0 | 2.2.1.7 | orange1.1g004923m or orange1.1g004946m or orange1.1g003948m | -

Subsystem: Thiamine metabolism